KBase model GCF_000010505.1: Nicotinate and nicotinamide metabolism
Organism: Porphyromonas gingivalis ATCC 33277
14 reactions and 14 genes.
The model file names no subsystems; reactions are grouped by the subsystem or pathway that their identifiers have in BiGG, VMH, KEGG or MetaCyc, so a group may be only a fragment of its pathway.

- H2O + Nicotinamide ribonucleotide => Phosphate + N-Ribosylnicotinamide in the cytosol. Nicotinamide ribonucleotide phosphohydrolase (EC 3.1.3.5), encoded by PGN_RS01355.
- Phosphate + N-Ribosylnicotinamide <=> H+ + Nicotinamide + Ribose 1-phosphate in the cytosol. N-Ribosylnicotinamide:orthophosphate ribosyltransferase (EC 2.4.2.1), encoded by PGN_RS05555 and PGN_RS06745.
- H2O + Nicotinamide => NH3 + Niacin in the cytosol. Nicotinamide amidohydrolase (EC 3.5.1.19, 3.5.1.4), encoded by PGN_RS03405.
- Phosphate + Nicotinate D-ribonucleoside <=> H+ + Niacin + Ribose 1-phosphate in the cytosol. Nicotinate D-ribonucleoside:orthophosphate ribosyltransferase (EC 2.4.2.1), encoded by PGN_RS05555 and PGN_RS06745.
- PPi + Nicotinate ribonucleotide <=> PRPP + Niacin in the cytosol. Nicotinate D-ribonucleotide:diphosphate phosphoribosyltransferase (EC 2.4.2.11), encoded by pncB.
- H+ + PRPP + Quinolinate => CO2 + PPi + Nicotinate ribonucleotide in the cytosol. Nicotinate-nucleotide:pyrophosphate phosphoribosyltransferase (carboxylating) (EC 2.4.2.19), encoded by nadC.
- H2O + Nicotinate ribonucleotide => Phosphate + Nicotinate D-ribonucleoside in the cytosol. Nicotinate D-ribonucleotide phosphohydrolase (EC 3.1.3.5), encoded by PGN_RS01355.
- ATP + Nicotinate ribonucleotide <=> PPi + Deamido-NAD in the cytosol. ATP:nicotinamide-nucleotide adenylyltransferase (EC 2.7.7.1, 2.7.7.18), encoded by nadD.
- H2O + ATP + L-Glutamine + Deamido-NAD => NAD + PPi + AMP + L-Glutamate + 2 H+ in the cytosol. Deamido-NAD+:L-glutamine amido-ligase (AMP-forming) (EC 6.3.5.1), encoded by PGN_RS06885.
- ATP + NH3 + Deamido-NAD => NAD + PPi + AMP + 2 H+ in the cytosol. deamido-NAD+:ammonia ligase (AMP-forming) (EC 6.3.1.5, 6.3.5.1), encoded by PGN_RS06885.
- NAD + NADPH <=> NADH + NADP in the cytosol. NADPH:NAD+ oxidoreductase (B-specific) (EC 1.6.1.1, 1.6.1.2, 1.6.1.3), encoded by (PGN_RS05370 and PGN_RS05365) or PGN_RS05375.
- ATP + NAD <=> NADP + ADP + H+ in the cytosol. ATP:NAD+ 2'-phosphotransferase (EC 2.7.1.23), encoded by PGN_RS03190.
- O2 + L-Aspartate => H2O2 + H+ + Iminoaspartate in the cytosol. L-aspartate:oxygen oxidoreductase (EC 1.4.3.16), encoded by nadB.
- Glycerone-phosphate + Iminoaspartate => 2 H2O + Phosphate + Quinolinate in the cytosol. glycerone phosphate:iminosuccinate alkyltransferase (cyclizing) (EC 2.5.1.72), encoded by nadA.